iEcE24377_1341 (pascalaldo/bigg_models_data): Glycerophospholipid Metabolism (part 1 of 2)
Organism: an organism or community that the file does not name
246 reactions and 24 genes.

1. acyl-(acyl carrier protein):phosphate acyltransferase (C12:0)
   H+ + Phosphate + Dodecanoyl-ACP (n-C12:0ACP) → Dodecanoly-phosphate (n-C12:0) + acyl carrier protein  (cytosol)
   Genes: EcE24377A_1215 and EcE24377A_1211

2. acyl-phosphate:glycerol-3-phosphate acyltransferase (C12:0)
   Dodecanoly-phosphate (n-C12:0) + Glycerol 3-phosphate → H+ + 1-dodecanoyl-sn-glycerol 3-phosphate + Phosphate  (cytosol)
   Genes: EcE24377A_3522

3. 1-tetradecanoyl-sn-glycerol 3-phosphate O-acyltransferase (n-C12:0), EC 2.3.1.51
   Dodecanoyl-ACP (n-C12:0ACP) + 1-dodecanoyl-sn-glycerol 3-phosphate → acyl carrier protein + 1,2-didodecanoyl-sn-glycerol 3-phosphate  (cytosol)
   Genes: EcE24377A_3486

4. CDP-diacylglycerol synthetase (n-C12:0), EC 2.7.7.41
   H+ + 1,2-didodecanoyl-sn-glycerol 3-phosphate + CTP → Diphosphate + CDP-1,2-didodecanoylglycerol  (cytosol)
   Genes: EcE24377A_0179

5. CDP-Diacylglycerol pyrophostatase (n-C12:0), EC 3.6.1.26
   H2O + CDP-1,2-didodecanoylglycerol → CMP + 2 H+ + 1,2-didodecanoyl-sn-glycerol 3-phosphate  (cytosol)
   Genes: EcE24377A_4452

6. Phosphatidate phosphatase (n-C12:0)
   H2O + 1,2-didodecanoyl-sn-glycerol 3-phosphate → Phosphate + 1,2-Diacyl-sn-glycerol (didodecanoyl, n-C12:0)  (cytosol)
   Genes: EcE24377A_1480

7. diacylglycerol kinase (n-C12:0)
   ATP + 1,2-Diacyl-sn-glycerol (didodecanoyl, n-C12:0) → ADP + H+ + 1,2-didodecanoyl-sn-glycerol 3-phosphate  (cytosol)
   Genes: EcE24377A_4595

8. Phosphatidylglycerol synthase (n-C12:0), EC 2.7.8.5
   CDP-1,2-didodecanoylglycerol + Glycerol 3-phosphate → Phosphatidylglycerophosphate (didodecanoyl, n-C12:0) + CMP + H+  (cytosol)
   Genes: EcE24377A_2145

9. phosphatidylglycerol phosphate phosphatase (n-C14:0), EC 3.1.3.27
   H2O + Phosphatidylglycerophosphate (didodecanoyl, n-C12:0) → Phosphate + Phosphatidylglycerol (didodecanoyl, n-C12:0)  (cytosol)
   Genes: EcE24377A_1480 or EcE24377A_0449

10. Lysophospholipase L2 (acyltransferase, 2-acyl-glycerophosphoethanolamine, n-C12:0)
   2-Acyl-sn-glycero-3-phosphoethanolamine (n-C12:0) + Phosphatidylglycerol (didodecanoyl, n-C12:0) → acyl phosphatidylglycerol (n-C12:0) + sn-Glycero-3-phosphoethanolamine  (cytosol)
   Genes: EcE24377A_4346

11. Glycerophosphodiester phosphodiesterase (Glycerophosphoethanolamine), EC 3.1.4.2, 3.1.4.46
   H2O + sn-Glycero-3-phosphoethanolamine → H+ + Ethanolamine + Glycerol 3-phosphate  (cytosol)
   Genes: EcE24377A_3926

12. acyl-phosphate:glycerol-3-phosphate acyltransferase (C14:0)
   Tetradecanoyl-phosphate (n-C14:0) + Glycerol 3-phosphate → 1-tetradecanoyl-sn-glycerol 3-phosphate + H+ + Phosphate  (cytosol)
   Genes: EcE24377A_3522

13. 1-tetradecanoyl-sn-glycerol 3-phosphate O-acyltransferase (n-C14:0), EC 2.3.1.51
   Myristoyl-ACP (n-C14:0ACP) + 1-tetradecanoyl-sn-glycerol 3-phosphate → 1,2-ditetradecanoyl-sn-glycerol 3-phosphate + acyl carrier protein  (cytosol)
   Genes: EcE24377A_3486

14. CDP-diacylglycerol synthetase (n-C14:0), EC 2.7.7.41
   1,2-ditetradecanoyl-sn-glycerol 3-phosphate + H+ + CTP → Diphosphate + CDP-1,2-ditetradecanoylglycerol  (cytosol)
   Genes: EcE24377A_0179

15. CDP-Diacylglycerol pyrophostatase (n-C14:0), EC 3.6.1.26
   H2O + CDP-1,2-ditetradecanoylglycerol → 1,2-ditetradecanoyl-sn-glycerol 3-phosphate + CMP + 2 H+  (cytosol)
   Genes: EcE24377A_4452

16. Phosphatidate phosphatase (n-C14:0)
   H2O + 1,2-ditetradecanoyl-sn-glycerol 3-phosphate → 1,2-Diacyl-sn-glycerol (ditetradecanoyl, n-C14:0) + Phosphate  (cytosol)
   Genes: EcE24377A_1480

17. diacylglycerol kinase (n-C14:0)
   ATP + 1,2-Diacyl-sn-glycerol (ditetradecanoyl, n-C14:0) → H+ + ADP + 1,2-ditetradecanoyl-sn-glycerol 3-phosphate  (cytosol)
   Genes: EcE24377A_4595

18. Phosphatidylglycerol synthase (n-C14:0)
   CDP-1,2-ditetradecanoylglycerol + Glycerol 3-phosphate → CMP + H+ + Phosphatidylglycerophosphate (ditetradecanoyl, n-C14:0)  (cytosol)
   Genes: EcE24377A_2145

19. phosphatidylglycerol phosphate phosphatase (n-C14:0)
   H2O + Phosphatidylglycerophosphate (ditetradecanoyl, n-C14:0) → Phosphatidylglycerol (ditetradecanoyl, n-C14:0) + Phosphate  (cytosol)
   Genes: EcE24377A_1480 or EcE24377A_0449

20. Lysophospholipase L2 (acyltransferase, 2-acyl-glycerophosphoethanolamine, n-C14:0)
   Phosphatidylglycerol (ditetradecanoyl, n-C14:0) + 2-Acyl-sn-glycero-3-phosphoethanolamine (n-C14:0) → acyl phosphatidylglycerol (n-C14:0) + sn-Glycero-3-phosphoethanolamine  (cytosol)
   Genes: EcE24377A_4346

21. Lysophospholipase L2 (acyltransferase, 2-acyl-glycerophosphoglycerol, n-C14:0)
   2-Acyl-sn-glycero-3-phosphoglycerol (n-C14:0) + Phosphatidylglycerol (ditetradecanoyl, n-C14:0) → acyl phosphatidylglycerol (n-C14:0) + Glycerophosphoglycerol  (cytosol)
   Genes: EcE24377A_4346

22. Glycerophosphodiester phosphodiesterase (Glycerophosphoglycerol), EC 3.1.4.46
   H2O + Glycerophosphoglycerol → H+ + Glycerol + Glycerol 3-phosphate  (cytosol)
   Genes: EcE24377A_3926

23. acyl-phosphate:glycerol-3-phosphate acyltransferase (C14:1)
   Glycerol 3-phosphate + Tetradecanoyl-phosphate (n-C14:1) → Phosphate + H+ + 1-tetradec-7-enoyl-sn-glycerol 3-phosphate  (cytosol)
   Genes: EcE24377A_3522

24. 1-tetradec-7-enoyl-sn-glycerol 3-phosphate O-acyltransferase (n-C14:1), EC 2.3.1.51
   cis-tetradec-7-enoyl-[acyl-carrier protein] (n-C14:1) + 1-tetradec-7-enoyl-sn-glycerol 3-phosphate → 1,2-ditetradec-7-enoyl-sn-glycerol 3-phosphate + acyl carrier protein  (cytosol)
   Genes: EcE24377A_3486

25. CDP-diacylglycerol synthetase (n-C14:1), EC 2.7.7.41
   1,2-ditetradec-7-enoyl-sn-glycerol 3-phosphate + H+ + CTP → Diphosphate + CDP-1,2-ditetradec-7-enoylglycerol  (cytosol)
   Genes: EcE24377A_0179

26. CDP-Diacylglycerol pyrophostatase (n-C14:1), EC 3.6.1.26
   H2O + CDP-1,2-ditetradec-7-enoylglycerol → CMP + 1,2-ditetradec-7-enoyl-sn-glycerol 3-phosphate + 2 H+  (cytosol)
   Genes: EcE24377A_4452

27. Phosphatidate phosphatase (n-C14:1)
   H2O + 1,2-ditetradec-7-enoyl-sn-glycerol 3-phosphate → Phosphate + 1,2-Diacyl-sn-glycerol (ditetradec-7-enoyl, n-C14:1)  (cytosol)
   Genes: EcE24377A_1480

28. diacylglycerol kinase (n-C14:1)
   ATP + 1,2-Diacyl-sn-glycerol (ditetradec-7-enoyl, n-C14:1) → ADP + 1,2-ditetradec-7-enoyl-sn-glycerol 3-phosphate + H+  (cytosol)
   Genes: EcE24377A_4595

29. Phosphatidylglycerol synthase (n-C14:1)
   Glycerol 3-phosphate + CDP-1,2-ditetradec-7-enoylglycerol → CMP + H+ + Phosphatidylglycerophosphate (ditetradec-7-enoyl, n-C14:1)  (cytosol)
   Genes: EcE24377A_2145

30. phosphatidylglycerol phosphate phosphatase (n-C14:1)
   H2O + Phosphatidylglycerophosphate (ditetradec-7-enoyl, n-C14:1) → Phosphatidylglycerol (ditetradec-7-enoyl, n-C14:1) + Phosphate  (cytosol)
   Genes: EcE24377A_1480 or EcE24377A_0449

31. Lysophospholipase L2 (acyltransferase, 2-acyl-glycerophosphoethanolamine, n-C14:1)
   2-Acyl-sn-glycero-3-phosphoethanolamine (n-C14:1) + Phosphatidylglycerol (ditetradec-7-enoyl, n-C14:1) → acyl phosphatidylglycerol (n-C14:1) + sn-Glycero-3-phosphoethanolamine  (cytosol)
   Genes: EcE24377A_4346

32. Lysophospholipase L2 (acyltransferase, 2-acyl-glycerophosphoglycerol, n-C14:1)
   2-Acyl-sn-glycero-3-phosphoglycerol (n-C14:1) + Phosphatidylglycerol (ditetradec-7-enoyl, n-C14:1) → acyl phosphatidylglycerol (n-C14:1) + Glycerophosphoglycerol  (cytosol)
   Genes: EcE24377A_4346

33. Phosphatidylserine syntase (n-C14:1)
   CDP-1,2-ditetradec-7-enoylglycerol + L-Serine → CMP + H+ + phosphatidylserine (ditetradec-7-enoyl, n-C14:1)  (cytosol)
   Genes: EcE24377A_2872

34. Phosphatidylserine decarboxylase (n-C14:1)
   H+ + phosphatidylserine (ditetradec-7-enoyl, n-C14:1) → phosphatidylethanolamine (ditetradec-7-enoyl, n-C14:1) + CO2  (cytosol)
   Genes: EcE24377A_4717

35. acyl-phosphate:glycerol-3-phosphate acyltransferase (C16:0)
   Hexadecanoyl-phosphate (n-C16:0) + Glycerol 3-phosphate → H+ + Phosphate + 1-hexadecanoyl-sn-glycerol 3-phosphate  (cytosol)
   Genes: EcE24377A_3522

36. 1-hexadecanoyl-sn-glycerol 3-phosphate O-acyltransferase (n-C16:0), EC 2.3.1.51
   Palmitoyl-ACP (n-C16:0ACP) + 1-hexadecanoyl-sn-glycerol 3-phosphate → 1,2-dihexadecanoyl-sn-glycerol 3-phosphate + acyl carrier protein  (cytosol)
   Genes: EcE24377A_3486

37. CDP-diacylglycerol synthetase (n-C16:0), EC 2.7.7.41
   H+ + 1,2-dihexadecanoyl-sn-glycerol 3-phosphate + CTP → Diphosphate + CDP-1,2-dihexadecanoylglycerol  (cytosol)
   Genes: EcE24377A_0179

38. CDP-Diacylglycerol pyrophostatase (n-C16:0), EC 3.6.1.26
   CDP-1,2-dihexadecanoylglycerol + H2O → CMP + 2 H+ + 1,2-dihexadecanoyl-sn-glycerol 3-phosphate  (cytosol)
   Genes: EcE24377A_4452

39. Phosphatidate phosphatase (n-C16:0), EC 3.1.3.4
   H2O + 1,2-dihexadecanoyl-sn-glycerol 3-phosphate → 1,2-Diacyl-sn-glycerol (dihexadecanoyl, n-C16:0) + Phosphate  (cytosol)
   Genes: EcE24377A_1480

40. diacylglycerol kinase (n-C16:0), EC 2.7.1.107
   ATP + 1,2-Diacyl-sn-glycerol (dihexadecanoyl, n-C16:0) → ADP + H+ + 1,2-dihexadecanoyl-sn-glycerol 3-phosphate  (cytosol)
   Genes: EcE24377A_4595

41. Phosphatidylglycerol synthase (n-C16:0), EC 2.7.8.5
   CDP-1,2-dihexadecanoylglycerol + Glycerol 3-phosphate → Phosphatidylglycerophosphate (dihexadecanoyl, n-C16:0) + CMP + H+  (cytosol)
   Genes: EcE24377A_2145

42. phosphatidylglycerol phosphate phosphatase (n-C16:0), EC 3.1.3.27
   H2O + Phosphatidylglycerophosphate (dihexadecanoyl, n-C16:0) → Phosphatidylglycerol (dihexadecanoyl, n-C16:0) + Phosphate  (cytosol)
   Genes: EcE24377A_0449 or EcE24377A_1480

43. Lysophospholipase L2 (acyltransferase, 2-acyl-glycerophosphoethanolamine, n-C16:0)
   2-Acyl-sn-glycero-3-phosphoethanolamine (n-C16:0) + Phosphatidylglycerol (dihexadecanoyl, n-C16:0) → acyl phosphatidylglycerol (n-C16:0) + sn-Glycero-3-phosphoethanolamine  (cytosol)
   Genes: EcE24377A_4346

44. Lysophospholipase L2 (acyltransferase, 2-acyl-glycerophosphoglycerol, n-C16:0)
   2-Acyl-sn-glycero-3-phosphoglycerol (n-C16:0) + Phosphatidylglycerol (dihexadecanoyl, n-C16:0) → Glycerophosphoglycerol + acyl phosphatidylglycerol (n-C16:0)  (cytosol)
   Genes: EcE24377A_4346

45. Phosphatidylserine syntase (n-C16:0), EC 2.7.8.8
   CDP-1,2-dihexadecanoylglycerol + L-Serine → CMP + H+ + phosphatidylserine (dihexadecanoyl, n-C16:0)  (cytosol)
   Genes: EcE24377A_2872

46. Phosphatidylserine decarboxylase (n-C16:0), EC 4.1.1.65
   H+ + phosphatidylserine (dihexadecanoyl, n-C16:0) → phosphatidylethanolamine (dihexadecanoyl, n-C16:0) + CO2  (cytosol)
   Genes: EcE24377A_4717

47. acyl-phosphate:glycerol-3-phosphate acyltransferase (C16:1)
   Glycerol 3-phosphate + Hexadecanoyl-phosphate (n-C16:1) → 1-hexadec-9-enoyl-sn-glycerol 3-phosphate + H+ + Phosphate  (cytosol)
   Genes: EcE24377A_3522

48. 1-hexadec-7-enoyl-sn-glycerol 3-phosphate O-acyltransferase (n-C16:1), EC 2.3.1.51
   1-hexadec-9-enoyl-sn-glycerol 3-phosphate + cis-hexadec-9-enoyl-[acyl-carrier protein] (n-C16:1) → 1,2-dihexadec-9-enoyl-sn-glycerol 3-phosphate + acyl carrier protein  (cytosol)
   Genes: EcE24377A_3486

49. CDP-diacylglycerol synthetase (n-C16:1), EC 2.7.7.41
   1,2-dihexadec-9-enoyl-sn-glycerol 3-phosphate + H+ + CTP → Diphosphate + CDP-1,2-dihexadec-9-enoylglycerol  (cytosol)
   Genes: EcE24377A_0179

50. CDP-Diacylglycerol pyrophostatase (n-C16:1), EC 3.6.1.26
   H2O + CDP-1,2-dihexadec-9-enoylglycerol → 1,2-dihexadec-9-enoyl-sn-glycerol 3-phosphate + CMP + 2 H+  (cytosol)
   Genes: EcE24377A_4452

51. Phosphatidate phosphatase (n-C16:1)
   H2O + 1,2-dihexadec-9-enoyl-sn-glycerol 3-phosphate → Phosphate + 1,2-Diacyl-sn-glycerol (dihexadec-9-enoyl, n-C16:1)  (cytosol)
   Genes: EcE24377A_1480

52. diacylglycerol kinase (n-C16:1)
   ATP + 1,2-Diacyl-sn-glycerol (dihexadec-9-enoyl, n-C16:1) → 1,2-dihexadec-9-enoyl-sn-glycerol 3-phosphate + ADP + H+  (cytosol)
   Genes: EcE24377A_4595

53. Phosphatidylglycerol synthase (n-C16:1), EC 2.7.8.5
   CDP-1,2-dihexadec-9-enoylglycerol + Glycerol 3-phosphate → Phosphatidylglycerophosphate (dihexadec-9-enoyl, n-C16:1) + CMP + H+  (cytosol)
   Genes: EcE24377A_2145

54. phosphatidylglycerol phosphate phosphatase (n-C16:1), EC 3.1.3.27
   H2O + Phosphatidylglycerophosphate (dihexadec-9-enoyl, n-C16:1) → Phosphatidylglycerol (dihexadec-9-enoyl, n-C16:1) + Phosphate  (cytosol)
   Genes: EcE24377A_1480 or EcE24377A_0449

55. cyclopropane fatty acid synthase (Phosphatidylglycerol, n-C16:0), EC 2.1.1.79
   2 S-Adenosyl-L-methionine + Phosphatidylglycerol (dihexadec-9-enoyl, n-C16:1) → 2 H+ + 2 S-Adenosyl-L-homocysteine + cyclopropane phosphatidylglycerol (dihexadec-9,10-cyclo-anoyl, n-C16:0 cyclo)  (cytosol)
   Genes: EcE24377A_1875

56. Lysophospholipase L2 (acyltransferase, 2-acyl-glycerophosphoethanolamine, n-C16:1)
   Phosphatidylglycerol (dihexadec-9-enoyl, n-C16:1) + 2-Acyl-sn-glycero-3-phosphoethanolamine (n-C16:1) → acyl phosphatidylglycerol (n-C16:1) + sn-Glycero-3-phosphoethanolamine  (cytosol)
   Genes: EcE24377A_4346

57. Lysophospholipase L2 (acyltransferase, 2-acyl-glycerophosphoglycerol, n-C16:1)
   2-Acyl-sn-glycero-3-phosphoglycerol (n-C16:1) + Phosphatidylglycerol (dihexadec-9-enoyl, n-C16:1) → acyl phosphatidylglycerol (n-C16:1) + Glycerophosphoglycerol  (cytosol)
   Genes: EcE24377A_4346

58. Phosphatidylserine syntase (n-C16:1), EC 2.7.8.8
   CDP-1,2-dihexadec-9-enoylglycerol + L-Serine → CMP + H+ + phosphatidylserine (dihexadec-9-enoyl, n-C16:1)  (cytosol)
   Genes: EcE24377A_2872

59. Phosphatidylserine decarboxylase (n-C16:1), EC 4.1.1.65
   H+ + phosphatidylserine (dihexadec-9-enoyl, n-C16:1) → phosphatidylethanolamine (dihexadec-9enoyl, n-C16:1) + CO2  (cytosol)
   Genes: EcE24377A_4717

60. cyclopropane fatty acid synthase (Phosphatidylethanolamine, n-C16:0), EC 2.1.1.79
   2 S-Adenosyl-L-methionine + phosphatidylethanolamine (dihexadec-9enoyl, n-C16:1) → 2 S-Adenosyl-L-homocysteine + 2 H+ + cyclopropane phosphatidylethanolamine (dihexadec-9,10-cyclo-anoyl, n-C16:0 cyclo)  (cytosol)
   Genes: EcE24377A_1875

61. acyl-phosphate:glycerol-3-phosphate acyltransferase (C18:0)
   Octadecanoyl-phosphate (n-C18:0) + Glycerol 3-phosphate → Phosphate + H+ + 1-octadecanoyl-sn-glycerol 3-phosphate  (cytosol)
   Genes: EcE24377A_3522

62. 1-octadecanoyl-sn-glycerol 3-phosphate O-acyltransferase (n-C18:0), EC 2.3.1.51
   Octadecanoyl-ACP (n-C18:0ACP) + 1-octadecanoyl-sn-glycerol 3-phosphate → acyl carrier protein + 1,2-dioctadecanoyl-sn-glycerol 3-phosphate  (cytosol)
   Genes: EcE24377A_3486

63. CDP-diacylglycerol synthetase (n-C18:0), EC 2.7.7.41
   CTP + H+ + 1,2-dioctadecanoyl-sn-glycerol 3-phosphate → Diphosphate + CDP-1,2-dioctadecanoylglycerol  (cytosol)
   Genes: EcE24377A_0179

64. CDP-Diacylglycerol pyrophostatase (n-C18:0), EC 3.6.1.26
   H2O + CDP-1,2-dioctadecanoylglycerol → CMP + 2 H+ + 1,2-dioctadecanoyl-sn-glycerol 3-phosphate  (cytosol)
   Genes: EcE24377A_4452

65. Phosphatidate phosphatase (n-C18:0)
   H2O + 1,2-dioctadecanoyl-sn-glycerol 3-phosphate → Phosphate + 1,2-Diacyl-sn-glycerol (dioctadecanoyl, n-C18:0)  (cytosol)
   Genes: EcE24377A_1480

66. diacylglycerol kinase (n-C18:0)
   ATP + 1,2-Diacyl-sn-glycerol (dioctadecanoyl, n-C18:0) → ADP + H+ + 1,2-dioctadecanoyl-sn-glycerol 3-phosphate  (cytosol)
   Genes: EcE24377A_4595

67. Phosphatidylglycerol synthase (n-C18:0), EC 2.7.8.5
   CDP-1,2-dioctadecanoylglycerol + Glycerol 3-phosphate → CMP + H+ + Phosphatidylglycerophosphate (dioctadecanoyl, n-C18:0)  (cytosol)
   Genes: EcE24377A_2145

68. phosphatidylglycerol phosphate phosphatase (n-C18:0), EC 3.1.3.27
   Phosphatidylglycerophosphate (dioctadecanoyl, n-C18:0) + H2O → Phosphate + Phosphatidylglycerol (dioctadecanoyl, n-C18:0)  (cytosol)
   Genes: EcE24377A_0449 or EcE24377A_1480

69. Lysophospholipase L2 (acyltransferase, 2-acyl-glycerophosphoethanolamine, n-C18:0)
   2-Acyl-sn-glycero-3-phosphoethanolamine (n-C18:0) + Phosphatidylglycerol (dioctadecanoyl, n-C18:0) → acyl phosphatidylglycerol (n-C18:0) + sn-Glycero-3-phosphoethanolamine  (cytosol)
   Genes: EcE24377A_4346

70. Lysophospholipase L2 (acyltransferase, 2-acyl-glycerophosphoglycerol, n-C18:0)
   Phosphatidylglycerol (dioctadecanoyl, n-C18:0) + 2-Acyl-sn-glycero-3-phosphoglycerol (n-C18:0) → Glycerophosphoglycerol + acyl phosphatidylglycerol (n-C18:0)  (cytosol)
   Genes: EcE24377A_4346

71. Phosphatidylserine syntase (n-C18:0), EC 2.7.8.8
   CDP-1,2-dioctadecanoylglycerol + L-Serine → phosphatidylserine (dioctadecanoyl, n-C18:0) + CMP + H+  (cytosol)
   Genes: EcE24377A_2872

72. Phosphatidylserine decarboxylase (n-C18:0), EC 4.1.1.65
   phosphatidylserine (dioctadecanoyl, n-C18:0) + H+ → phosphatidylethanolamine (dioctadecanoyl, n-C18:0) + CO2  (cytosol)
   Genes: EcE24377A_4717

73. acyl-phosphate:glycerol-3-phosphate acyltransferase (C18:1)
   Octadecanoyl-phosphate (n-C18:1) + Glycerol 3-phosphate → H+ + Phosphate + 1-octadec-11-enoyl-sn-glycerol 3-phosphate  (cytosol)
   Genes: EcE24377A_3522

74. 1-octadec-7-enoyl-sn-glycerol 3-phosphate O-acyltransferase (n-C18:1), EC 2.3.1.51
   1-octadec-11-enoyl-sn-glycerol 3-phosphate + cis-octadec-11-enoyl-[acyl-carrier protein] (n-C18:1) → 1,2-dioctadec-11-enoyl-sn-glycerol 3-phosphate + acyl carrier protein  (cytosol)
   Genes: EcE24377A_3486

75. CDP-diacylglycerol synthetase (n-C18:1), EC 2.7.7.41
   1,2-dioctadec-11-enoyl-sn-glycerol 3-phosphate + H+ + CTP → Diphosphate + CDP-1,2-dioctadec-11-enoylglycerol  (cytosol)
   Genes: EcE24377A_0179

76. CDP-Diacylglycerol pyrophostatase (n-C18:1), EC 3.6.1.26
   H2O + CDP-1,2-dioctadec-11-enoylglycerol → 1,2-dioctadec-11-enoyl-sn-glycerol 3-phosphate + CMP + 2 H+  (cytosol)
   Genes: EcE24377A_4452

77. Phosphatidate phosphatase (n-C18:1)
   1,2-dioctadec-11-enoyl-sn-glycerol 3-phosphate + H2O → 1,2-Diacyl-sn-glycerol (dioctadec-11-enoyl, n-C18:1) + Phosphate  (cytosol)
   Genes: EcE24377A_1480

78. diacylglycerol kinase (n-C18:1)
   1,2-Diacyl-sn-glycerol (dioctadec-11-enoyl, n-C18:1) + ATP → 1,2-dioctadec-11-enoyl-sn-glycerol 3-phosphate + ADP + H+  (cytosol)
   Genes: EcE24377A_4595

79. Phosphatidylglycerol synthase (n-C18:1), EC 2.7.8.5
   CDP-1,2-dioctadec-11-enoylglycerol + Glycerol 3-phosphate → CMP + H+ + Phosphatidylglycerophosphate (dioctadec-11-enoyl, n-C18:1)  (cytosol)
   Genes: EcE24377A_2145

80. phosphatidylglycerol phosphate phosphatase (n-C18:1), EC 3.1.3.27
   H2O + Phosphatidylglycerophosphate (dioctadec-11-enoyl, n-C18:1) → Phosphate + Phosphatidylglycerol (dioctadec-11-enoyl, n-C18:1)  (cytosol)
   Genes: EcE24377A_1480 or EcE24377A_0449

81. cyclopropane fatty acid synthase (Phosphatidylglycerol, n-C18:0), EC 2.1.1.79
   2 S-Adenosyl-L-methionine + Phosphatidylglycerol (dioctadec-11-enoyl, n-C18:1) → 2 H+ + 2 S-Adenosyl-L-homocysteine + cyclopropane phosphatidylglycerol (dioctadec-11,12-cyclo-anoyl, n-C18:0 cyclo)  (cytosol)
   Genes: EcE24377A_1875

82. Lysophospholipase L2 (acyltransferase, 2-acyl-glycerophosphoethanolamine, n-C18:1)
   2-Acyl-sn-glycero-3-phosphoethanolamine (n-C18:1) + Phosphatidylglycerol (dioctadec-11-enoyl, n-C18:1) → acyl phosphatidylglycerol (n-C18:1) + sn-Glycero-3-phosphoethanolamine  (cytosol)
   Genes: EcE24377A_4346

83. Lysophospholipase L2 (acyltransferase, 2-acyl-glycerophosphoglycerol, n-C18:1)
   2-Acyl-sn-glycero-3-phosphoglycerol (n-C18:1) + Phosphatidylglycerol (dioctadec-11-enoyl, n-C18:1) → Glycerophosphoglycerol + acyl phosphatidylglycerol (n-C18:1)  (cytosol)
   Genes: EcE24377A_4346

84. Phosphatidylserine syntase (n-C18:1), EC 2.7.8.8
   L-Serine + CDP-1,2-dioctadec-11-enoylglycerol → phosphatidylserine (dioctadec-11-enoyl, n-C18:1) + CMP + H+  (cytosol)
   Genes: EcE24377A_2872

85. Phosphatidylserine decarboxylase (n-C18:1), EC 4.1.1.65
   H+ + phosphatidylserine (dioctadec-11-enoyl, n-C18:1) → phosphatidylethanolamine (dioctadec-11-enoyl, n-C18:1) + CO2  (cytosol)
   Genes: EcE24377A_4717

86. cyclopropane fatty acid synthase (Phosphatidylethanolamine, n-C18:0), EC 2.1.1.79
   2 S-Adenosyl-L-methionine + phosphatidylethanolamine (dioctadec-11-enoyl, n-C18:1) → cyclopropane phosphatidylethanolamine (dioctadec-11,12-cyclo-anoyl, n-C18:0 cyclo) + 2 H+ + 2 S-Adenosyl-L-homocysteine  (cytosol)
   Genes: EcE24377A_1875

87. glycerol-3-phosphate acyltransferase (C12:0), EC 2.3.1.15
   Dodecanoyl-ACP (n-C12:0ACP) + Glycerol 3-phosphate → 1-dodecanoyl-sn-glycerol 3-phosphate + acyl carrier protein  (cytosol)
   Genes: EcE24377A_1215 and EcE24377A_4594

88. glycerol-3-phosphate acyltransferase (C14:0), EC 2.3.1.15
   Myristoyl-ACP (n-C14:0ACP) + Glycerol 3-phosphate → acyl carrier protein + 1-tetradecanoyl-sn-glycerol 3-phosphate  (cytosol)
   Genes: EcE24377A_1215 and EcE24377A_4594

89. glycerol-3-phosphate acyltransferase (C14:1), EC 2.3.1.15
   Glycerol 3-phosphate + cis-tetradec-7-enoyl-[acyl-carrier protein] (n-C14:1) → acyl carrier protein + 1-tetradec-7-enoyl-sn-glycerol 3-phosphate  (cytosol)
   Genes: EcE24377A_1215 and EcE24377A_4594

90. glycerol-3-phosphate acyltransferase (C16:0), EC 2.3.1.15
   Palmitoyl-ACP (n-C16:0ACP) + Glycerol 3-phosphate → acyl carrier protein + 1-hexadecanoyl-sn-glycerol 3-phosphate  (cytosol)
   Genes: EcE24377A_1215 and EcE24377A_4594

91. glycerol-3-phosphate acyltransferase (C16:1), EC 2.3.1.15
   cis-hexadec-9-enoyl-[acyl-carrier protein] (n-C16:1) + Glycerol 3-phosphate → 1-hexadec-9-enoyl-sn-glycerol 3-phosphate + acyl carrier protein  (cytosol)
   Genes: EcE24377A_1215 and EcE24377A_4594

92. glycerol-3-phosphate acyltransferase (C18:0), EC 2.3.1.15
   Octadecanoyl-ACP (n-C18:0ACP) + Glycerol 3-phosphate → acyl carrier protein + 1-octadecanoyl-sn-glycerol 3-phosphate  (cytosol)
   Genes: EcE24377A_1215 and EcE24377A_4594

93. glycerol-3-phosphate acyltransferase (C18:1), EC 2.3.1.15
   cis-octadec-11-enoyl-[acyl-carrier protein] (n-C18:1) + Glycerol 3-phosphate → acyl carrier protein + 1-octadec-11-enoyl-sn-glycerol 3-phosphate  (cytosol)
   Genes: EcE24377A_1215 and EcE24377A_4594

94. Phosphatidylserine syntase (n-C14:0)
   CDP-1,2-ditetradecanoylglycerol + L-Serine → CMP + H+ + phosphatidylserine (ditetradecanoyl, n-C14:0)  (cytosol)
   Genes: EcE24377A_2872

95. Phosphatidylserine decarboxylase (n-C14:0)
   H+ + phosphatidylserine (ditetradecanoyl, n-C14:0) → phosphatidylethanolamine (ditetradecanoyl, n-C14:0) + CO2  (cytosol)
   Genes: EcE24377A_4717

96. Lysophospholipase L2 (acyltransferase, 2-acyl-glycerophosphoglycerol, n-C12:0)
   2-Acyl-sn-glycero-3-phosphoglycerol (n-C12:0) + Phosphatidylglycerol (didodecanoyl, n-C12:0) → acyl phosphatidylglycerol (n-C12:0) + Glycerophosphoglycerol  (cytosol)
   Genes: EcE24377A_4346

97. Phosphatidylserine syntase (n-C12:0), EC 2.7.8.8
   CDP-1,2-didodecanoylglycerol + L-Serine → phosphatidylserine (didodecanoyl, n-C12:0) + CMP + H+  (cytosol)
   Genes: EcE24377A_2872

98. Phosphatidylserine decarboxylase (n-C12:0), EC 4.1.1.65
   phosphatidylserine (didodecanoyl, n-C12:0) + H+ → phosphatidylethanolamine (didodecanoyl, n-C12:0) + CO2  (cytosol)
   Genes: EcE24377A_4717

99. acylphosphatase (C12:0)
   H2O + Dodecanoly-phosphate (n-C12:0) → 2 H+ + Dodecanoate (n-C12:0) + Phosphate  (cytosol)
   Genes: yccX

100. 2-acyl-glycerophospho-ethanolamine acyltransferase (n-C12:0)
   ATP + Dodecanoate (n-C12:0) + 2-Acyl-sn-glycero-3-phosphoethanolamine (n-C12:0) → Diphosphate + AMP + phosphatidylethanolamine (didodecanoyl, n-C12:0)  (cytosol)
   Genes: EcE24377A_3156

101. 2-acyl-glycerophospho-glycerol acyltransferase (n-C12:0)
   ATP + 2-Acyl-sn-glycero-3-phosphoglycerol (n-C12:0) + Dodecanoate (n-C12:0) → Diphosphate + AMP + Phosphatidylglycerol (didodecanoyl, n-C12:0)  (cytosol)
   Genes: EcE24377A_3156

102. acyl-(acyl carrier protein):phosphate acyltransferase (C14:0)
   Myristoyl-ACP (n-C14:0ACP) + H+ + Phosphate → acyl carrier protein + Tetradecanoyl-phosphate (n-C14:0)  (cytosol)
   Genes: EcE24377A_1215 and EcE24377A_1211

103. acylphosphatase (C14:0)
   H2O + Tetradecanoyl-phosphate (n-C14:0) → tetradecanoate (n-C14:0) + 2 H+ + Phosphate  (cytosol)
   Genes: yccX

104. 2-acyl-glycerophospho-ethanolamine acyltransferase (n-C14:0)
   ATP + 2-Acyl-sn-glycero-3-phosphoethanolamine (n-C14:0) + tetradecanoate (n-C14:0) → Diphosphate + phosphatidylethanolamine (ditetradecanoyl, n-C14:0) + AMP  (cytosol)
   Genes: EcE24377A_3156

105. 2-acyl-glycerophospho-glycerol acyltransferase (n-C14:0)
   tetradecanoate (n-C14:0) + 2-Acyl-sn-glycero-3-phosphoglycerol (n-C14:0) + ATP → Diphosphate + AMP + Phosphatidylglycerol (ditetradecanoyl, n-C14:0)  (cytosol)
   Genes: EcE24377A_3156

106. acyl-(acyl carrier protein):phosphate acyltransferase (C14:1)
   H+ + Phosphate + cis-tetradec-7-enoyl-[acyl-carrier protein] (n-C14:1) → acyl carrier protein + Tetradecanoyl-phosphate (n-C14:1)  (cytosol)
   Genes: EcE24377A_1215 and EcE24377A_1211

107. acylphosphatase (C14:1)
   H2O + Tetradecanoyl-phosphate (n-C14:1) → 2 H+ + Phosphate + tetradecenoate (n-C14:1)  (cytosol)
   Genes: yccX

108. 2-acyl-glycerophospho-ethanolamine acyltransferase (n-C14:1)
   2-Acyl-sn-glycero-3-phosphoethanolamine (n-C14:1) + tetradecenoate (n-C14:1) + ATP → phosphatidylethanolamine (ditetradec-7-enoyl, n-C14:1) + Diphosphate + AMP  (cytosol)
   Genes: EcE24377A_3156

109. 2-acyl-glycerophospho-glycerol acyltransferase (n-C14:1)
   ATP + 2-Acyl-sn-glycero-3-phosphoglycerol (n-C14:1) + tetradecenoate (n-C14:1) → Diphosphate + Phosphatidylglycerol (ditetradec-7-enoyl, n-C14:1) + AMP  (cytosol)
   Genes: EcE24377A_3156

110. acyl-(acyl carrier protein):phosphate acyltransferase (C16:0)
   Phosphate + H+ + Palmitoyl-ACP (n-C16:0ACP) → Hexadecanoyl-phosphate (n-C16:0) + acyl carrier protein  (cytosol)
   Genes: EcE24377A_1215 and EcE24377A_1211

111. acylphosphatase (C16:0)
   Hexadecanoyl-phosphate (n-C16:0) + H2O → Phosphate + 2 H+ + Hexadecanoate (n-C16:0)  (cytosol)
   Genes: yccX

112. 2-acyl-glycerophospho-ethanolamine acyltransferase (n-C16:0), EC 2.3.1.40
   ATP + 2-Acyl-sn-glycero-3-phosphoethanolamine (n-C16:0) + Hexadecanoate (n-C16:0) → Diphosphate + phosphatidylethanolamine (dihexadecanoyl, n-C16:0) + AMP  (cytosol)
   Genes: EcE24377A_3156

113. 2-acyl-glycerophospho-glycerol acyltransferase (n-C16:0)
   2-Acyl-sn-glycero-3-phosphoglycerol (n-C16:0) + Hexadecanoate (n-C16:0) + ATP → Diphosphate + Phosphatidylglycerol (dihexadecanoyl, n-C16:0) + AMP  (cytosol)
   Genes: EcE24377A_3156

114. acyl-(acyl carrier protein):phosphate acyltransferase (C16:1)
   H+ + Phosphate + cis-hexadec-9-enoyl-[acyl-carrier protein] (n-C16:1) → acyl carrier protein + Hexadecanoyl-phosphate (n-C16:1)  (cytosol)
   Genes: EcE24377A_1215 and EcE24377A_1211

115. acylphosphatase (C16:1)
   H2O + Hexadecanoyl-phosphate (n-C16:1) → 2 H+ + Phosphate + Hexadecenoate (n-C16:1)  (cytosol)
   Genes: yccX

116. 2-acyl-glycerophospho-ethanolamine acyltransferase (n-C16:1)
   ATP + Hexadecenoate (n-C16:1) + 2-Acyl-sn-glycero-3-phosphoethanolamine (n-C16:1) → Diphosphate + AMP + phosphatidylethanolamine (dihexadec-9enoyl, n-C16:1)  (cytosol)
   Genes: EcE24377A_3156

117. 2-acyl-glycerophospho-glycerol acyltransferase (n-C16:1)
   ATP + 2-Acyl-sn-glycero-3-phosphoglycerol (n-C16:1) + Hexadecenoate (n-C16:1) → Diphosphate + Phosphatidylglycerol (dihexadec-9-enoyl, n-C16:1) + AMP  (cytosol)
   Genes: EcE24377A_3156

118. acyl-(acyl carrier protein):phosphate acyltransferase (C18:0)
   Octadecanoyl-ACP (n-C18:0ACP) + H+ + Phosphate → Octadecanoyl-phosphate (n-C18:0) + acyl carrier protein  (cytosol)
   Genes: EcE24377A_1215 and EcE24377A_1211

119. acylphosphatase (C18:0)
   H2O + Octadecanoyl-phosphate (n-C18:0) → octadecanoate (n-C18:0) + 2 H+ + Phosphate  (cytosol)
   Genes: yccX

120. 2-acyl-glycerophospho-ethanolamine acyltransferase (n-C18:0), EC 2.3.1.40
   octadecanoate (n-C18:0) + ATP + 2-Acyl-sn-glycero-3-phosphoethanolamine (n-C18:0) → Diphosphate + phosphatidylethanolamine (dioctadecanoyl, n-C18:0) + AMP  (cytosol)
   Genes: EcE24377A_3156

121. 2-acyl-glycerophospho-glycerol acyltransferase (n-C18:0)
   octadecanoate (n-C18:0) + ATP + 2-Acyl-sn-glycero-3-phosphoglycerol (n-C18:0) → Diphosphate + AMP + Phosphatidylglycerol (dioctadecanoyl, n-C18:0)  (cytosol)
   Genes: EcE24377A_3156

122. acyl-(acyl carrier protein):phosphate acyltransferase (C18:1)
   H+ + Phosphate + cis-octadec-11-enoyl-[acyl-carrier protein] (n-C18:1) → Octadecanoyl-phosphate (n-C18:1) + acyl carrier protein  (cytosol)
   Genes: EcE24377A_1215 and EcE24377A_1211

123. acylphosphatase (C18:1)
   H2O + Octadecanoyl-phosphate (n-C18:1) → octadecenoate (n-C18:1) + 2 H+ + Phosphate  (cytosol)
   Genes: yccX